Path2Models BMID000000142469: Valine, leucine and isoleucine degradation
Organism: Chlamydia psittaci M56
14 reactions and 9 genes.
The model assigns no subsystems; reactions are grouped by the KEGG pathway of their KEGG reaction, so a group may be only a fragment of its pathway. Arrows are two-way because the pipeline did not curate directions.

reaction | equation | compartment | EC | gene rule | PMID
R07600 | H(+) + [Dihydrolipoyllysine-residue (2-methylpropanoyl)transferase] S-(2-methylpropanoyl)dihydrolipoyllysine + Thiamine diphosphate <-> 2-Methyl-1-hydroxypropyl-TPP + Enzyme N6-(lipoyl)lysine | intracellular | 1.2.4.4 | B602_0357 | -
R07599 | 2 H(+) + 3-methyl-2-oxobutanoate + Thiamine diphosphate <-> CO(2) + 2-Methyl-1-hydroxypropyl-TPP | intracellular | 1.2.4.4 | B602_0357 | -
R07603 | 2 H(+) + (S)-3-methyl-2-oxovalerate + Thiamine diphosphate <-> CO(2) + 2-Methyl-1-hydroxybutyl-TPP | intracellular | 1.2.4.4 | B602_0357 or B602_1004 | -
R07604 | H(+) + [Dihydrolipoyllysine-residue (2-methylpropanoyl)transferase] S-(2-methylbutanoyl)dihydrolipoyllysine + Thiamine diphosphate <-> 2-Methyl-1-hydroxybutyl-TPP + Enzyme N6-(lipoyl)lysine | intracellular | 1.2.4.4 | B602_0357 or B602_1004 | -
enzyme N6-(dihydrolipoyl)lysine:NAD+ oxidoreductase | H(+) + NADH(2-) + Enzyme N6-(lipoyl)lysine <-> dihydrolipoylprotein + NAD(+) | intracellular | 1.8.1.4 | B602_1004 or B602_0245 or B602_0457 or B602_0458 or B602_0357 or B602_0519 or B602_0520 or B602_0521 | -
(S)-2-methylbutanoyl-CoA:enzyme N6-(dihydrolipoyl)lysine S-(2-methylbutanoyl)transferase | dihydrolipoylprotein + 2-methylbutanoyl-CoA <-> CoA + [Dihydrolipoyllysine-residue (2-methylpropanoyl)transferase] S-(2-methylbutanoyl)dihydrolipoyllysine | intracellular | 2.3.1.168 | B602_0357 or B602_1004 | -
(3R)-beta-leucine:NAD+ oxidoreductase(deaminating) | H2O + (3R)-beta-leucine zwitterion + NAD(+) <-> H(+) + NADH(2-) + NH4(+) + 3-oxo-4-methylpentanoate | intracellular | 1.4.1.9 | B602_0905 | -
L-leucine:NAD+ oxidoreductase (deaminating) | H(+) + NADH(2-) + NH4(+) + 4-methyl-2-oxopentanoate <-> L-leucine zwitterion + H2O + NAD(+) | intracellular | 1.4.1.9 | B602_0905 | -
L-Leucine:2-oxoglutarate aminotransferase | 4-methyl-2-oxopentanoate + L-glutamate <-> L-leucine zwitterion + 2-oxoglutarate | intracellular | 2.6.1.42, 2.6.1.6, 2.6.1.67 | B602_0905 | -
L-Valine:2-oxoglutarate aminotransferase | 3-methyl-2-oxobutanoate + L-glutamate <-> L-valine zwitterion + 2-oxoglutarate | intracellular | 2.6.1.42, 2.6.1.6 | B602_0905 | -
L-Isoleucine:2-oxoglutarate aminotransferase | 2-oxoglutarate + L-isoleucine zwitterion <-> (S)-3-methyl-2-oxovalerate + L-glutamate | intracellular | 2.6.1.42, 2.6.1.67 | B602_0905 | -
L-Valine:NAD+ oxidoreductase(deaminating) | H(+) + NADH(2-) + NH4(+) + 3-methyl-2-oxobutanoate <-> L-valine zwitterion + H2O + NAD(+) | intracellular | 1.4.1.23, 1.4.1.9 | B602_0905 | -
R07602 | H(+) + [Dihydrolipoyllysine-residue (2-methylpropanoyl)transferase] S-(3-methylbutanoyl)dihydrolipoyllysine + Thiamine diphosphate <-> 3-Methyl-1-hydroxybutyl-TPP + Enzyme N6-(lipoyl)lysine | intracellular | 1.2.4.4 | B602_0357 | -
R07601 | 2 H(+) + 4-methyl-2-oxopentanoate + Thiamine diphosphate <-> CO(2) + 3-Methyl-1-hydroxybutyl-TPP | intracellular | 1.2.4.4 | B602_0357 | -

Genes: B602_1004, B602_0245, B602_0457, B602_0458, B602_0357, B602_0519, B602_0520, B602_0521, B602_0905